PWY-8443 in an organism or community that the file does not name
Subsystem of L_lactis_310 (DriesClose/Validation-PaRMMoSaHN), a genome-scale metabolic model of an organism or community that the file does not name. It holds 3 reactions and 4 genes.

1. L-serine ammonia-lyase, EC 4.3.1.19, 4.2.1.16
   L-Serine → Pyruvate + NH3  (cytosol)
   Genes: MAHDIM_04865 and MAHDIM_04870

2. alanine racemase, EC 5.1.1.10, 5.1.1.1
   L-Alanine ⇌ D-Alanine  (cytosol)
   Genes: MAHDIM_04945

3. L-threonine ammonia-lyase (2-oxobutanoate-forming), EC 4.3.1.19, 4.2.1.16
   L-Threonine → NH3 + 2-Oxobutyrate  (cytosol)
   Genes: MAHDIM_06910

Genes: MAHDIM_04865, MAHDIM_04870, MAHDIM_04945, MAHDIM_06910